One subsystem of 1735.14 (emmamglass/ProbioticsAndWomensHealth), a genome-scale metabolic model of Holdemanella biformis: 15 reactions and 31 genes.
The model file names no subsystems; reactions are grouped by the subsystem or pathway that their identifiers have in BiGG, VMH, KEGG or MetaCyc, so a group may be only a fragment of its pathway.
The model names genes by KEGG entries, such as euc:EC1_16460. These are probably homologs, not this organism's own genes.

reaction | equation | compartment | EC | gene rule | PMID
2-Oxosuccinamate amidohydrolase | 2-Oxosuccinamate + H2O <-> Oxaloacetate + NH3 | cytosol | 3.5.1.-, 3.5.1.3 | euc:EC1_16460 | -
2-oxoglutarate-glutamate aminotransferase | 2-Oxoglutarate + L-Aspartate <-> L-Glutamate + Oxaloacetate | cytosol | 2.6.1.1 | iag:Igag_0379 | -
Glutamate-Ammonia Ligase | ATP + NH3 + L-Glutamate -> ADP + Phosphate + L-Glutamine + H+ | cytosol | 6.3.1.2 | cls:CXIVA_03800 or euc:EC1_02230 or fro:AALO17_12980 | -
Glucosamine--Fructose-6-Phosphate Aminotransferase (Isomerizing) | L-Glutamine + D-fructose-6-phosphate <-> D-Glucosamine phosphate + L-Glutamate | cytosol | 2.6.1.16 | lbw:C3V36_04345 or fro:AALO17_27680 or ctc:CTC_02543 or awo:Awo_c23780 or lfb:C1X05_09295 or pbq:C3V37_03220 or lbw:C3V36_04355 or dth:DICTH_1510 | -
GOGAT | NADP + 2 L-Glutamate <-> NADPH + 2-Oxoglutarate + L-Glutamine + H+ | cytosol | 1.4.1.13 | dtn:DTL3_1652 or fro:AALO17_13010 or fro:AALO17_13000 or aarg:Aargi30884_05840 | -
2-Oxoglutaramate amidohydrolase | 2-Oxoglutaramate + H2O <-> 2-Oxoglutarate + NH3 | cytosol | 3.5.1.-, 3.5.1.111, 3.5.1.3 | euc:EC1_16460 | -
Glutamate Dehydrogenase 2 | H2O + NADP + L-Glutamate <-> NADPH + NH3 + 2-Oxoglutarate + H+ | cytosol | 1.4.1.3, 1.4.1.4 | dtn:DTL3_1652 or fro:AALO17_13010 or fro:AALO17_13000 or euc:EC1_02850 or aarg:Aargi30884_05840 | -
ALT | 2-Oxoglutarate + L-Alanine <-> Pyruvate + L-Glutamate | cytosol | 2.6.1.2 | nei:BG910_00260 | -
L-Alanine:NAD+ oxidoreductase (deaminating) | H2O + NAD + L-Alanine <-> NADH + NH3 + Pyruvate + H+ | cytosol | 1.4.1.1 | avc:NCTC10951_01568 | -
GLUN | H2O + L-Glutamine -> NH3 + L-Glutamate | cytosol | 3.5.1.2, 3.5.1.38, 6.3.5.4 | euc:EC1_12630 or efal:FH779_01745 or psor:RSJ16_17265 or fro:AALO17_01600 or haxi:HAALTHF_04080n | -
AS | H2O + ATP + L-Aspartate + L-Glutamine -> PPi + AMP + L-Glutamate + 2 H+ + L-Asparagine | cytosol | 6.3.5.4 | bpb:bpr_I0121 | -
ASNN | H2O + L-Asparagine -> NH3 + L-Aspartate | cytosol | 3.5.1.1, 3.5.1.38 | euc:EC1_07950 or ftn:FTN_0588 | -
L-Aspartate:ammonia ligase (AMP-forming) | L-Aspartate + ATP + NH3 -> L-Asparagine + PPi + AMP + 2 H+ | cytosol | 6.3.1.1, 6.3.5.4 | euc:EC1_16070 | -
L-ASPARTATE-OXIDASE-RXN | H2O + O2 + L-Aspartate -> NH3 + H2O2 + Oxaloacetate | cytosol | 1.4.3.16, 1.4.3.2 | bhan:CGC63_08865 | -
L-Aspartate ammonia-lyase | L-Aspartate <-> NH3 + Fumarate | cytosol | 3.5.1.38, 4.3.1.1 | slr:L21SP2_1966 | -

Subsystem: Alanine, aspartate and glutamate metabolism